gamma-resorcylate degradation I in an organism or community that the file does not name
Subsystem of Rectum.out.p_ctg.gfa.seq.fa.len.circular.fa.090 (ParkinsonLab/ChickenGIT_modeling), a genome-scale metabolic model of an organism or community that the file does not name. It holds 3 reactions and 1 gene.

1. 3-oxoadipate:NAD+ oxidoreductase, EC 1.3.1.32
   H+ + NADH + Maleylacetate → NAD + 3-Oxoadipate  (cytosol)
   Genes: Rectum_out_p_ctg_gfa_seq_fa_len_circular_923390_924805

2. 3-oxoadipate:NADP+ oxidoreductase, EC 1.3.1.32
   H+ + NADPH + Maleylacetate → NADP + 3-Oxoadipate  (cytosol)
   Genes: Rectum_out_p_ctg_gfa_seq_fa_len_circular_923390_924805

3. maleylacetate reductase, EC 1.3.1.32
   H+ + NADH + 5-Methylmaleylacetate → NAD + 2-Methyl-3-oxoadipate  (cytosol)
   Genes: Rectum_out_p_ctg_gfa_seq_fa_len_circular_923390_924805